# Biosynthesis of secondary metabolites - Synechocystis sp. PCC 6803 PCC-N (part 3 of 3)
KEGG pathway sys01110
Organism: Synechocystis sp. PCC 6803 PCC-N (Prokaryotes > Bacteria > Cyanobacteriota > Synechocystis)
Genes are placed on KEGG's reference pathway by orthology. The organism may not use every step.

## Further reactions
Ammonia <=> L-Glutamine. L-Glutamine + H2O <=> L-Glutamate + Ammonia (R00256, EC 3.5.1.2, 6.3.5.5). Catalysed by glutaminase: slr2079 (SYNPCCN_1390); carbamoyl-phosphate synthase large subunit: slr1616, carB; carbamoyl-phosphate synthase small subunit: carA; phosphoribosylformylglycinamidine synthase subunit PurQ / glutaminase: purL (SYNPCCN_2635).
L-Proline <=> (S)-1-Pyrroline-5-carboxylate. L-Proline + NAD+ <=> (S)-1-Pyrroline-5-carboxylate + NADH + H+ (R01248, EC 1.5.1.2). Catalysed by pyrroline-5-carboxylate reductase: proC (SYNPCCN_2973).
L-Proline <=> (S)-1-Pyrroline-5-carboxylate. L-Proline + NADP+ <=> (S)-1-Pyrroline-5-carboxylate + NADPH + H+ (R01251, EC 1.5.1.2). Catalysed by pyrroline-5-carboxylate reductase: proC.
L-Proline <=> (S)-1-Pyrroline-5-carboxylate. L-Proline + Quinone <=> (S)-1-Pyrroline-5-carboxylate + Hydroquinone (R01253, EC 1.5.5.2). Catalysed by RHH-type transcriptional regulator, proline utilization regulon repressor / proline dehydrogenase / delta 1-pyrroline-5-carboxylate dehydrogenase: putA (SYNPCCN_1793).
ATP + Glycerol <=> ADP + sn-Glycerol 3-phosphate (R00847, EC 2.7.1.30). Catalysed by glycerol kinase: glpK (SYNPCCN_1778).
Links D-Glyceraldehyde and D-Glycerate. D-Glyceraldehyde + NAD+ + H2O <=> D-Glycerate + NADH + H+ (R01752, EC 1.2.1.3). Catalysed by aldehyde dehydrogenase (NAD+): slr0091.
Links Triacylglycerol and 1,2-Diacyl-sn-glycerol. Triacylglycerol + H2O <=> 1,2-Diacyl-sn-glycerol + Fatty acid (R02250, EC 3.1.1.3). Catalysed by triacylglycerol lipase: sll1969 (SYNPCCN_0828).
Phosphatidate <=> CDP-diacylglycerol. CTP + Phosphatidate <=> Diphosphate + CDP-diacylglycerol (R01799, EC 2.7.7.41). Catalysed by phosphatidate cytidylyltransferase: cdsA (SYNPCCN_1013).
Phosphatidate <=> 1-Acyl-sn-glycerol 3-phosphate. Phosphatidate + CoA <=> 1-Acyl-sn-glycerol 3-phosphate + Acyl-CoA (R02241, EC 2.3.1.51). Catalysed by 1-acyl-sn-glycerol-3-phosphate acyltransferase: sll1848 (SYNPCCN_2029).
1,2-Diacyl-sn-glycerol <=> Phosphatidate. ATP + 1,2-Diacyl-sn-glycerol <=> ADP + Phosphatidate (R02240, EC 2.7.1.107). Catalysed by diacylglycerol kinase (ATP): dgkA (SYNPCCN_2313).
Links Triacylglycerol and 1,2-Diacyl-sn-glycerol. Triacylglycerol + CoA <=> 1,2-Diacyl-sn-glycerol + Acyl-CoA (R02251, EC 2.3.1.20). Catalysed by diacylglycerol/phytol O-acyltransferase: slr2103 (SYNPCCN_1420).
Links 1,2-Diacyl-sn-glycerol and Sulfoquinovosyldiacylglycerol. UDP-6-sulfoquinovose + 1,2-Diacyl-sn-glycerol <=> Sulfoquinovosyldiacylglycerol + UDP (R06867). Catalysed by sulfoquinovosyltransferase: slr0384 (SYNPCCN_2138).
ADP <=> ATP. ATP + NDP <=> ADP + Nucleoside triphosphate (R00331, EC 2.7.4.6). Catalysed by nucleoside-diphosphate kinase: ndkR (SYNPCCN_2023).
L-Glutamate 5-semialdehyde <=> L-Glutamyl 5-phosphate. L-Glutamate 5-semialdehyde + Orthophosphate + NADP+ <=> L-Glutamyl 5-phosphate + NADPH + H+ (R03313, EC 1.2.1.41). Catalysed by glutamate-5-semialdehyde dehydrogenase: proA (SYNPCCN_2341), proA (SYNPCCN_2434).
N-Acetyl-L-glutamate 5-semialdehyde <=> N-Acetyl-L-glutamate 5-phosphate. N-Acetyl-L-glutamate 5-semialdehyde + Orthophosphate + NADP+ <=> N-Acetyl-L-glutamate 5-phosphate + NADPH + H+ (R03443, EC 1.2.1.38). Catalysed by N-acetyl-gamma-glutamyl-phosphate reductase: argC (SYNPCCN_2593).
L-Ornithine <=> L-Proline. L-Ornithine <=> L-Proline + Ammonia (R00671, EC 4.3.1.12). Catalysed by arginine dihydrolase / ornithine cyclodeaminase: sll1336.
sn-Glycerol 3-phosphate <=> Glycerone phosphate. sn-Glycerol 3-phosphate + NAD+ <=> Glycerone phosphate + NADH + H+ (R00842, EC 1.1.1.94). Catalysed by glycerol-3-phosphate dehydrogenase (NAD(P)+): gpsA (SYNPCCN_0477).
sn-Glycerol 3-phosphate <=> Glycerone phosphate. sn-Glycerol 3-phosphate + NADP+ <=> Glycerone phosphate + NADPH + H+ (R00844, EC 1.1.1.94). Catalysed by glycerol-3-phosphate dehydrogenase (NAD(P)+): gpsA.
sn-Glycerol 3-phosphate <=> Glycerone phosphate. sn-Glycerol 3-phosphate + FAD <=> Glycerone phosphate + FADH2 (R00848, EC 1.1.5.3). Catalysed by glycerol-3-phosphate dehydrogenase: glpD (SYNPCCN_1775).
sn-Glycerol 3-phosphate <=> 1-Acyl-sn-glycerol 3-phosphate. Acyl phosphate + sn-Glycerol 3-phosphate <=> 1-Acyl-sn-glycerol 3-phosphate + Orthophosphate (R12241, EC 2.3.1.275). Catalysed by acyl phosphate:glycerol-3-phosphate acyltransferase: sll1973 (SYNPCCN_1422).
D-Ribulose 5-phosphate <=> D-Xylulose 5-phosphate (R01529, EC 5.1.3.1). Catalysed by ribulose-phosphate 3-epimerase: cfxE (SYNPCCN_1561).
2-Polyprenyl-6-methoxyphenol <=> 2-Polyprenyl-6-methoxy-1,4-benzoquinone. 2-Polyprenyl-6-methoxyphenol + Oxygen <=> 2-Polyprenyl-6-methoxy-1,4-benzoquinone + H2O (R08773, EC 1.14.13.-). Catalysed by 2-octaprenyl-6-methoxyphenol hydroxylase: ubiH.
D-Fructose 6-phosphate <=> D-Fructose 1,6-bisphosphate. ATP + D-Fructose 6-phosphate <=> ADP + D-Fructose 1,6-bisphosphate (R00756, EC 2.7.1.11). Catalysed by ATP-dependent phosphofructokinase / diphosphate-dependent phosphofructokinase: pfkA (SYNPCCN_0269), pfkA (SYNPCCN_2805).
D-Fructose 1,6-bisphosphate <=> Glycerone phosphate + D-Glyceraldehyde 3-phosphate (R01068, EC 4.1.2.13). Catalysed by fructose-bisphosphate aldolase, class I: fda (SYNPCCN_1828); fructose-bisphosphate aldolase, class II: fbaA (SYNPCCN_2217).
D-Glyceraldehyde 3-phosphate <=> Glycerone phosphate (R01015, EC 5.3.1.1). Catalysed by triosephosphate isomerase (TIM): tpi (SYNPCCN_2178).
D-Glyceraldehyde 3-phosphate <=> 3-Phospho-D-glyceroyl phosphate. D-Glyceraldehyde 3-phosphate + Orthophosphate + NAD+ <=> 3-Phospho-D-glyceroyl phosphate + NADH + H+ (R01061, EC 1.2.1.12, 1.2.1.59). Catalysed by glyceraldehyde 3-phosphate dehydrogenase (phosphorylating): gap1 (SYNPCCN_1034); glyceraldehyde-3-phosphate dehydrogenase (NAD(P)+) (phosphorylating): gap2 (SYNPCCN_2927).
D-Glyceraldehyde 3-phosphate <=> 3-Phospho-D-glyceroyl phosphate. D-Glyceraldehyde 3-phosphate + Orthophosphate + NADP+ <=> 3-Phospho-D-glyceroyl phosphate + NADPH + H+ (R01063, EC 1.2.1.59). Catalysed by glyceraldehyde-3-phosphate dehydrogenase (NAD(P)+) (phosphorylating): gap2.
D-Glyceraldehyde 3-phosphate + D-Fructose 6-phosphate <=> D-Erythrose 4-phosphate + D-Xylulose 5-phosphate. D-Fructose 6-phosphate + D-Glyceraldehyde 3-phosphate <=> D-Erythrose 4-phosphate + D-Xylulose 5-phosphate (R01067, EC 2.2.1.1). Catalysed by transketolase: tktA (SYNPCCN_0735).
D-Glyceraldehyde 3-phosphate + Sedoheptulose 7-phosphate <=> D-Xylulose 5-phosphate + D-Ribose 5-phosphate. Sedoheptulose 7-phosphate + D-Glyceraldehyde 3-phosphate <=> D-Ribose 5-phosphate + D-Xylulose 5-phosphate (R01641, EC 2.2.1.1). Catalysed by transketolase: tktA.
D-Ribose 5-phosphate <=> 5-Phospho-alpha-D-ribose 1-diphosphate. ATP + D-Ribose 5-phosphate <=> AMP + 5-Phospho-alpha-D-ribose 1-diphosphate (R01049, EC 2.7.6.1). Catalysed by ribose-phosphate pyrophosphokinase: prsA (SYNPCCN_2640).
D-Ribose 5-phosphate <=> D-Ribulose 5-phosphate (R01056, EC 5.3.1.6). Catalysed by ribose 5-phosphate isomerase A: rpiA (SYNPCCN_2448); ribose 5-phosphate isomerase B: rpiB (SYNPCCN_1752).
D-Glyceraldehyde 3-phosphate + Sedoheptulose 7-phosphate <=> D-Erythrose 4-phosphate + D-Fructose 6-phosphate. Sedoheptulose 7-phosphate + D-Glyceraldehyde 3-phosphate <=> D-Erythrose 4-phosphate + D-Fructose 6-phosphate (R08575, EC 2.2.1.2). Catalysed by transaldolase: talB (SYNPCCN_0236).
D-Fructose 6-phosphate <=> D-Fructose 1,6-bisphosphate. D-Fructose 1,6-bisphosphate + H2O <=> D-Fructose 6-phosphate + Orthophosphate (R00762, EC 3.1.3.11). Catalysed by fructose-1,6-bisphosphatase I: fbp (SYNPCCN_1843); fructose-1,6-bisphosphatase II / sedoheptulose-1,7-bisphosphatase: glpX (SYNPCCN_1411).
D-Fructose 6-phosphate <=> D-Fructose 1,6-bisphosphate. Diphosphate + D-Fructose 6-phosphate <=> Orthophosphate + D-Fructose 1,6-bisphosphate (R00764, EC 2.7.1.90). Catalysed by ATP-dependent phosphofructokinase / diphosphate-dependent phosphofructokinase: pfkA.
2-Oxoadipate <=> Glutaryl-CoA. 2-Oxoadipate + CoA + NAD+ <=> Glutaryl-CoA + CO2 + NADH + H+ (R01933, EC 1.2.1.-). Catalysed by dihydrolipoyl dehydrogenase: phdD.
Indole <=> L-Tryptophan. L-Serine + Indole <=> L-Tryptophan + H2O (R00674, EC 4.2.1.20). Catalysed by tryptophan synthase alpha chain: trpA; tryptophan synthase beta chain: trpB.
L-Arginine <=> Agmatine. L-Arginine <=> Agmatine + CO2 (R00566, EC 4.1.1.19). Catalysed by arginine decarboxylase: speA (SYNPCCN_0009), speA (SYNPCCN_2977).
Agmatine <=> Putrescine. Agmatine + H2O <=> Putrescine + Urea (R01157, EC 3.5.3.11). Catalysed by agmatinase: sll0228 (SYNPCCN_0134), speB (SYNPCCN_0722).
Agmatine <=> N1-[(S)-3-amino-3-carboxypropyl]agmatine. N1-[(S)-3-amino-3-carboxypropyl]agmatine + NADP+ + H2O <=> Agmatine + L-Aspartate 4-semialdehyde + NADPH + H+ (R13291, EC 1.5.1.55). Catalysed by carboxyaminopropylagmatine dehydrogenase: slr0049 (SYNPCCN_2299).
N1-[(S)-3-amino-3-carboxypropyl]agmatine <=> N1-(3-Aminopropyl)agmatine. N1-[(S)-3-amino-3-carboxypropyl]agmatine <=> N1-(3-Aminopropyl)agmatine + CO2 (R13284, EC 4.1.1.127). Catalysed by carboxyaminopropylagmatine decarboxylase: napC (SYNPCCN_1027).
N1-(3-Aminopropyl)agmatine <=> Spermidine. N1-(3-Aminopropyl)agmatine + H2O <=> Spermidine + Urea (R10347, EC 3.5.3.24). Catalysed by N1-aminopropylagmatine ureohydrolase: sll0228.
Isocitrate <=> Oxalosuccinate. Isocitrate + NADP+ <=> Oxalosuccinate + NADPH + H+ (R01899, EC 1.1.1.42). Catalysed by isocitrate dehydrogenase: icd (SYNPCCN_0259).
Oxalosuccinate <=> 2-Oxoglutarate. Oxalosuccinate <=> 2-Oxoglutarate + CO2 (R00268, EC 1.1.1.42). Catalysed by isocitrate dehydrogenase: icd.
(S)-Malate <=> Fumarate. (S)-Malate <=> Fumarate + H2O (R01082, EC 4.2.1.2). Catalysed by fumarate hydratase, class II: fumC (SYNPCCN_2233).
D-Glucose 1-phosphate <=> alpha-D-Glucose 6-phosphate (R00959, EC 5.4.2.2). Catalysed by phosphoglucomutase: pgm (SYNPCCN_3051).
alpha-D-Glucose 6-phosphate <=> beta-D-Glucose 6-phosphate (R02739, EC 5.3.1.9). Catalysed by glucose-6-phosphate isomerase: pgi (SYNPCCN_1592).
beta-D-Glucose 6-phosphate <=> D-Glucono-1,5-lactone 6-phosphate. beta-D-Glucose 6-phosphate + NADP+ <=> D-Glucono-1,5-lactone 6-phosphate + NADPH + H+ (R02736, EC 1.1.1.363, 1.1.1.49). Catalysed by glucose-6-phosphate 1-dehydrogenase: zwf (SYNPCCN_0876).
D-Glucono-1,5-lactone 6-phosphate <=> 6-Phospho-D-gluconate. D-Glucono-1,5-lactone 6-phosphate + H2O <=> 6-Phospho-D-gluconate (R02035, EC 3.1.1.31). Catalysed by 6-phosphogluconolactonase: pgl (SYNPCCN_3020).
6-Phospho-D-gluconate <=> D-Ribulose 5-phosphate. 6-Phospho-D-gluconate + NADP+ <=> D-Ribulose 5-phosphate + CO2 + NADPH + H+ (R01528, EC 1.1.1.44). Catalysed by 6-phosphogluconate dehydrogenase: gnd (SYNPCCN_2139).
6-Phospho-D-gluconate <=> D-Ribulose 5-phosphate. 6-Phospho-D-gluconate + NAD+ <=> D-Ribulose 5-phosphate + CO2 + NADH + H+ (R10221, EC 1.1.1.343). Catalysed by 6-phosphogluconate dehydrogenase: gnd.
beta-D-Glucose 6-phosphate <=> D-Glucono-1,5-lactone 6-phosphate. beta-D-Glucose 6-phosphate + NAD+ <=> D-Glucono-1,5-lactone 6-phosphate + NADH + H+ (R10907, EC 1.1.1.363). Catalysed by glucose-6-phosphate 1-dehydrogenase: zwf.
alpha-D-Glucose 6-phosphate <=> beta-D-Fructose 6-phosphate (R02740, EC 5.3.1.9). Catalysed by glucose-6-phosphate isomerase: pgi.
alpha-D-Glucose 6-phosphate <=> D-Fructose 6-phosphate (R13199, EC 5.3.1.9). Catalysed by glucose-6-phosphate isomerase: pgi.
D-Glucose 1-phosphate <=> D-Glucose 6-phosphate (R08639, EC 5.4.2.2). Catalysed by phosphoglucomutase: pgm.
D-Glucose 6-phosphate <=> D-Glucose. ATP + D-Glucose <=> ADP + D-Glucose 6-phosphate (R00299, EC 2.7.1.2). Catalysed by glucokinase: glk (SYNPCCN_2647); glucokinase: xylR (SYNPCCN_2066).
D-Glucose 6-phosphate <=> D-Fructose 6-phosphate (R00771, EC 5.3.1.9). Catalysed by glucose-6-phosphate isomerase: pgi.
1D-myo-Inositol 3-phosphate <=> myo-Inositol. 1D-myo-Inositol 3-phosphate + H2O <=> myo-Inositol + Orthophosphate (R01187, EC 3.1.3.25). Catalysed by myo-inositol-1(or 4)-monophosphatase: suhB (SYNPCCN_1671), sll1329 (SYNPCCN_2942).
Starch <=> D-Glucose 1-phosphate. Starch + Orthophosphate <=> Amylose + D-Glucose 1-phosphate (R02111, EC 2.4.1.1). Catalysed by glycogen phosphorylase: glgP (SYNPCCN_0976), glgP (SYNPCCN_1011); 4-alpha-glucanotransferase: malQ (SYNPCCN_0224).
Starch <=> Maltose + Dextrin. Starch <=> Dextrin + Maltose (R02112, EC 3.2.1.133). Catalysed by cyclomaltodextrinase / maltogenic alpha-amylase / neopullulanase: nplT (SYNPCCN_1232).
Maltodextrin <=> Maltose. Maltodextrin + H2O <=> Maltose (R11262, EC 3.2.1.133). Catalysed by cyclomaltodextrinase / maltogenic alpha-amylase / neopullulanase: nplT.
Succinate <=> Succinyl-CoA. ATP + Succinate + CoA <=> ADP + Orthophosphate + Succinyl-CoA (R00405, EC 6.2.1.5). Catalysed by succinyl-CoA synthetase alpha subunit: sucD (SYNPCCN_1804); succinyl-CoA synthetase beta subunit: sucC (SYNPCCN_0368).
Succinate <=> Fumarate. Quinone + Succinate <=> Hydroquinone + Fumarate (R02164, EC 1.3.5.1). Catalysed by succinate dehydrogenase flavoprotein subunit: frdA (SYNPCCN_0944); succinate dehydrogenase iron-sulfur subunit: sdhB (SYNPCCN_1194), sdhB (SYNPCCN_2569); succinate dehydrogenase cytochrome b subunit: hdrB (SYNPCCN_2455).
L-Threonine <=> 2-Oxobutanoate. L-Threonine <=> 2-Oxobutanoate + Ammonia (R00996, EC 4.3.1.19). Catalysed by threonine dehydratase: ilvA.
gamma-Carotene <=> Chlorobactene. gamma-Carotene + 2 Acceptor <=> Chlorobactene + 2 Reduced acceptor (R07541, EC 1.3.99.39). Catalysed by carotenoid phi-ring synthase / carotenoid chi-ring synthase: sll0254 (SYNPCCN_1357).
(2'S)-Deoxymyxol 2'-alpha-L-fucoside <=> (3R,2'S)-Myxol 2'-alpha-L-fucoside (R07556, EC 1.14.13.-). Catalysed by beta-carotene hydroxylase: bhy.
Geranyl diphosphate <=> all-trans-Nonaprenyl diphosphate. Geranyl diphosphate + 7 Isopentenyl diphosphate <=> all-trans-Nonaprenyl diphosphate + 7 Diphosphate (R09250, EC 2.5.1.84). Catalysed by all-trans-nonaprenyl-diphosphate synthase: sds.
beta-Carotene <=> Echinenone (R12179). Catalysed by beta-carotene ketolase (CrtO type): crtO (SYNPCCN_2597).
Links Echinenone and 3'-Hydroxyechinenone. Echinenone + 2 Reduced ferredoxin + H+ + Oxygen <=> 3'-Hydroxyechinenone + 2 Oxidized ferredoxin + H2O (R07561, EC 1.14.13.-). Catalysed by beta-carotene hydroxylase: bhy.
Echinenone <=> Canthaxanthin (R12180). Catalysed by beta-carotene ketolase (CrtO type): crtO.
Zeaxanthin <=> Zeaxanthin diglucoside. Zeaxanthin + 2 UDP-glucose <=> Zeaxanthin diglucoside + 2 UDP (R07574, EC 2.4.1.276). Catalysed by zeaxanthin glucosyltransferase: crtX (SYNPCCN_0074).
Penicillin <=> Penicilloic acid. Penicillin + H2O <=> Penicilloic acid (R06363, EC 3.5.2.6). Catalysed by beta-lactamase class A: slr0121 (SYNPCCN_2695).
Fe-coproporphyrin III <=> Coproporphyrin III. Fe-coproporphyrin III + 2 H+ <=> Coproporphyrin III + Fe2+ (R11329, EC 4.99.1.9). Catalysed by protoporphyrin/coproporphyrin ferrochelatase: hemH.
Aminofructose 6-phosphate <=> Iminoerythrose 4-phosphate. Aminofructose 6-phosphate + D-Ribose 5-phosphate <=> Iminoerythrose 4-phosphate + Sedoheptulose 7-phosphate (R06590, EC 2.2.1.1). Catalysed by transketolase: tktA.
AMP <=> ADP. ATP + AMP <=> 2 ADP (R00127, EC 2.7.4.3). Catalysed by adenylate kinase: adk (SYNPCCN_0065), adk (SYNPCCN_0755).
IMP <=> 1-(5'-Phosphoribosyl)-5-formamido-4-imidazolecarboxamide. IMP + H2O <=> 1-(5'-Phosphoribosyl)-5-formamido-4-imidazolecarboxamide (R01127, EC 3.5.4.10). Catalysed by phosphoribosylaminoimidazolecarboxamide formyltransferase / IMP cyclohydrolase: purH (SYNPCCN_3153).
IMP <=> Xanthosine 5'-phosphate. IMP + NAD+ + H2O <=> Xanthosine 5'-phosphate + NADH + H+ (R01130, EC 1.1.1.205). Catalysed by IMP dehydrogenase: guaB (SYNPCCN_1335).
Xanthosine 5'-phosphate <=> Xanthosine. Xanthosine 5'-phosphate + H2O <=> Xanthosine + Orthophosphate (R02719, EC 3.1.3.5). Catalysed by 5'/3'-nucleotidase: surE (SYNPCCN_0905), surE (SYNPCCN_3120); 5'-nucleotidase / UDP-sugar diphosphatase: slr0306 (SYNPCCN_2708).
L-Asparagine <=> L-Aspartate. L-Asparagine + H2O <=> L-Aspartate + Ammonia (R00485, EC 3.5.1.1). Catalysed by L-asparaginase: sll0585 (SYNPCCN_2660); L-asparaginase / beta-aspartyl-peptidase: sll0422 (SYNPCCN_1907).
Sulfate <=> Adenylyl sulfate. ATP + Sulfate <=> Diphosphate + Adenylyl sulfate (R00529, EC 2.7.7.4). Catalysed by sulfate adenylyltransferase: met3 (SYNPCCN_1759).
Ethanol <=> Acetaldehyde. Ethanol + NADP+ <=> Acetaldehyde + NADPH + H+ (R00746, EC 1.1.1.2). Catalysed by alcohol dehydrogenase (NADP+): slr0942 (SYNPCCN_1827); alcohol/geraniol dehydrogenase (NADP+): slr1192 (SYNPCCN_3132).
Ethanol <=> Acetaldehyde. Ethanol + NAD+ <=> Acetaldehyde + NADH + H+ (R00754, EC 1.1.1.1). Catalysed by S-(hydroxymethyl)glutathione dehydrogenase / alcohol dehydrogenase: sll0990 (SYNPCCN_0589).
5-Phosphoribosylamine <=> 5-Phospho-alpha-D-ribose 1-diphosphate. 5-Phosphoribosylamine + Diphosphate + L-Glutamate <=> L-Glutamine + 5-Phospho-alpha-D-ribose 1-diphosphate + H2O (R01072, EC 2.4.2.14). Catalysed by amidophosphoribosyltransferase: purF (SYNPCCN_2166).
L-Leucine <=> 4-Methyl-2-oxopentanoate. L-Leucine + 2-Oxoglutarate <=> 4-Methyl-2-oxopentanoate + L-Glutamate (R01090, EC 2.6.1.42). Catalysed by branched-chain amino acid aminotransferase: ilvE.
beta-D-Glucose <=> beta-D-Glucose 6-phosphate. ATP + beta-D-Glucose <=> ADP + beta-D-Glucose 6-phosphate (R01600, EC 2.7.1.2). Catalysed by glucokinase: glk; glucokinase: xylR.
alpha-D-Glucose <=> alpha-D-Glucose 6-phosphate. ATP + alpha-D-Glucose <=> ADP + alpha-D-Glucose 6-phosphate (R01786, EC 2.7.1.2). Catalysed by glucokinase: glk; glucokinase: xylR.
N-Acetylornithine <=> N-Acetyl-L-glutamate 5-semialdehyde. N-Acetylornithine + 2-Oxoglutarate <=> N-Acetyl-L-glutamate 5-semialdehyde + L-Glutamate (R02283, EC 2.6.1.11). Catalysed by acetylornithine/N-succinyldiaminopimelate aminotransferase: argD (SYNPCCN_0584).
Bilirubin <=> Biliverdin. Bilirubin + NAD+ <=> Biliverdin + NADH + H+ (R02391, EC 1.3.1.24). Catalysed by biliverdin reductase: bvdR (SYNPCCN_0221).
Bilirubin <=> Biliverdin. Bilirubin + NADP+ <=> Biliverdin + NADPH + H+ (R02393, EC 1.3.1.24). Catalysed by biliverdin reductase: bvdR.
Prunasin <=> Mandelonitrile. Prunasin + H2O <=> Mandelonitrile + D-Glucose (R02558, EC 3.2.1.21). Catalysed by beta-glucosidase: bgl.
Prunasin <=> Amygdalin. Prunasin + D-Glucose <=> Amygdalin + H2O (R02985, EC 3.2.1.21). Catalysed by beta-glucosidase: bgl.
5-Phosphoribosylamine <=> 5'-Phosphoribosylglycinamide. ATP + 5-Phosphoribosylamine + Glycine <=> ADP + Orthophosphate + 5'-Phosphoribosylglycinamide (R04144, EC 6.3.4.13). Catalysed by phosphoribosylamine---glycine ligase: purD (SYNPCCN_1750).
5'-Phosphoribosylglycinamide <=> 5'-Phosphoribosyl-N-formylglycinamide. 10-Formyltetrahydrofolate + 5'-Phosphoribosylglycinamide <=> Tetrahydrofolate + 5'-Phosphoribosyl-N-formylglycinamide (R04325, EC 2.1.2.2). Catalysed by phosphoribosylglycinamide formyltransferase 1: purN (SYNPCCN_2347).
5'-Phosphoribosyl-N-formylglycinamide <=> 2-(Formamido)-N1-(5'-phosphoribosyl)acetamidine. ATP + 5'-Phosphoribosyl-N-formylglycinamide + L-Glutamine + H2O <=> ADP + Orthophosphate + 2-(Formamido)-N1-(5'-phosphoribosyl)acetamidine + L-Glutamate (R04463, EC 6.3.5.3). Catalysed by phosphoribosylformylglycinamidine synthase subunit PurS: slr0519 (SYNPCCN_2634); phosphoribosylformylglycinamidine synthase subunit PurQ / glutaminase: purL; phosphoribosylformylglycinamidine synthase subunit PurL: purL (SYNPCCN_0068).
2-(Formamido)-N1-(5'-phosphoribosyl)acetamidine <=> Aminoimidazole ribotide. ATP + 2-(Formamido)-N1-(5'-phosphoribosyl)acetamidine <=> ADP + Orthophosphate + Aminoimidazole ribotide (R04208, EC 6.3.3.1). Catalysed by phosphoribosylformylglycinamidine cyclo-ligase: purM (SYNPCCN_2557).
Aminoimidazole ribotide <=> 5-Carboxyamino-1-(5-phospho-D-ribosyl)imidazole. ATP + Aminoimidazole ribotide + HCO3- <=> ADP + Orthophosphate + 5-Carboxyamino-1-(5-phospho-D-ribosyl)imidazole (R07404, EC 6.3.4.18). Catalysed by 5-(carboxyamino)imidazole ribonucleotide synthase: purK (SYNPCCN_3136).
5-Carboxyamino-1-(5-phospho-D-ribosyl)imidazole <=> 1-(5-Phospho-D-ribosyl)-5-amino-4-imidazolecarboxylate (R07405, EC 5.4.99.18). Catalysed by 5-(carboxyamino)imidazole ribonucleotide mutase: purE (SYNPCCN_2883).
1-(5-Phospho-D-ribosyl)-5-amino-4-imidazolecarboxylate <=> 1-(5'-Phosphoribosyl)-5-amino-4-(N-succinocarboxamide)-imidazole. ATP + 1-(5-Phospho-D-ribosyl)-5-amino-4-imidazolecarboxylate + L-Aspartate <=> ADP + Orthophosphate + 1-(5'-Phosphoribosyl)-5-amino-4-(N-succinocarboxamide)-imidazole (R04591, EC 6.3.2.6). Catalysed by phosphoribosylaminoimidazole-succinocarboxamide synthase: purC (SYNPCCN_0936).
1-(5'-Phosphoribosyl)-5-amino-4-(N-succinocarboxamide)-imidazole <=> 1-(5'-Phosphoribosyl)-5-amino-4-imidazolecarboxamide. 1-(5'-Phosphoribosyl)-5-amino-4-(N-succinocarboxamide)-imidazole <=> Fumarate + 1-(5'-Phosphoribosyl)-5-amino-4-imidazolecarboxamide (R04559, EC 4.3.2.2). Catalysed by adenylosuccinate lyase: purB (SYNPCCN_1908).
1-(5'-Phosphoribosyl)-5-amino-4-imidazolecarboxamide <=> 1-(5'-Phosphoribosyl)-5-formamido-4-imidazolecarboxamide. 10-Formyltetrahydrofolate + 1-(5'-Phosphoribosyl)-5-amino-4-imidazolecarboxamide <=> Tetrahydrofolate + 1-(5'-Phosphoribosyl)-5-formamido-4-imidazolecarboxamide (R04560, EC 2.1.2.3). Catalysed by phosphoribosylaminoimidazolecarboxamide formyltransferase / IMP cyclohydrolase: purH.
5'-Phosphoribosylglycinamide <=> 5'-Phosphoribosyl-N-formylglycinamide. Formate + ATP + 5'-Phosphoribosylglycinamide <=> ADP + Orthophosphate + 5'-Phosphoribosyl-N-formylglycinamide (R06974, EC 6.3.1.21). Catalysed by phosphoribosylglycinamide formyltransferase 2: purT (SYNPCCN_1226).
Chlorophyllide <=> Protochlorophyllide. Chlorophyllide + NADP+ <=> Protochlorophyllide + NADPH + H+ (R03845, EC 1.3.1.33). Catalysed by protochlorophyllide reductase: pcr (SYNPCCN_2616).
Chlorophyllide <=> Protochlorophyllide. Chlorophyllide + Oxidized ferredoxin + 2 ADP + 2 Orthophosphate <=> Protochlorophyllide + Reduced ferredoxin + 2 ATP + 2 H2O (R06282, EC 1.3.7.7). Catalysed by light-independent protochlorophyllide reductase subunit L: chlL (SYNPCCN_3037); light-independent protochlorophyllide reductase subunit N: chlN (SYNPCCN_3038); light-independent protochlorophyllide reductase subunit B: chlB (SYNPCCN_2148).
Chlorophyllide <=> Chlorophyll a. Chlorophyllide + Phytyl diphosphate <=> Chlorophyll a + Diphosphate (R06284, EC 2.5.1.62). Catalysed by chlorophyll/bacteriochlorophyll a synthase: chlG (SYNPCCN_2315).
Chlorophyllide b <=> Chlorophyll b. Chlorophyllide b + Phytyl diphosphate <=> Chlorophyll b + Diphosphate (R09067, EC 2.5.1.62). Catalysed by chlorophyll/bacteriochlorophyll a synthase: chlG.
Bacteriochlorophyllide a <=> Geranylgeranyl bacteriochlorophyllide a. Geranylgeranyl diphosphate + Bacteriochlorophyllide a <=> Geranylgeranyl bacteriochlorophyllide a + Diphosphate (R11514, EC 2.5.1.133). Catalysed by chlorophyll/bacteriochlorophyll a synthase: chlG.
Divinyl chlorophyllide a <=> Divinylprotochlorophyllide. Divinyl chlorophyllide a + NADP+ <=> Divinylprotochlorophyllide + NADPH + H+ (R06286, EC 1.3.1.33). Catalysed by protochlorophyllide reductase: pcr.
Diplopterol <=> Squalene. Squalene + H2O <=> Diplopterol (R07323, EC 4.2.1.129). Catalysed by squalene-hopene/tetraprenyl-beta-curcumene cyclase: shc (SYNPCCN_1401).
Bacteriochlorophyll a <=> Geranylgeranyl bacteriochlorophyllide a. Bacteriochlorophyll a + 3 NADP+ <=> Geranylgeranyl bacteriochlorophyllide a + 3 NADPH + 3 H+ (R11226, EC 1.3.1.111). Catalysed by geranylgeranyl diphosphate/geranylgeranyl-bacteriochlorophyllide a reductase: chlP.
UDP-glucose <=> D-Glucose 1-phosphate. UTP + D-Glucose 1-phosphate <=> Diphosphate + UDP-glucose (R00289, EC 2.7.7.9). Catalysed by UTP---glucose-1-phosphate uridylyltransferase: sll1558.
D-Fructose <=> D-Fructose 6-phosphate. ATP + D-Fructose <=> ADP + D-Fructose 6-phosphate (R00760, EC 2.7.1.4). Catalysed by fructokinase: cscK (SYNPCCN_0986).
UDP-glucose <=> Sucrose 6'-phosphate. UDP-glucose + D-Fructose 6-phosphate <=> UDP + Sucrose 6'-phosphate (R00766, EC 2.4.1.14). Catalysed by sucrose-phosphate synthase: sps (SYNPCCN_2817).
Sucrose 6'-phosphate <=> Sucrose. Sucrose 6'-phosphate + H2O <=> Sucrose + Orthophosphate (R00805, EC 3.1.3.24). Catalysed by sucrose-6-phosphatase: slr0953 (SYNPCCN_1844).
Links UDP-glucose and UDP-6-sulfoquinovose. UDP-glucose + Sulfite <=> UDP-6-sulfoquinovose + H2O (R05775, EC 3.13.1.1). Catalysed by UDP-sulfoquinovose synthase: sqdB (SYNPCCN_0579).
Prephytoene diphosphate <=> all-trans-Phytoene + Diphosphate (R07270, EC 2.5.1.32). Catalysed by 15-cis-phytoene synthase: pys.
Enzyme N6-(dihydrolipoyl)lysine + NAD+ <=> Enzyme N6-(lipoyl)lysine + NADH + H+ (R07618, EC 1.8.1.4). Catalysed by dihydrolipoyl dehydrogenase: phdD.

## Other genes on the map
plsX (SYNPCCN_1440): glycerol-3-phosphate acyltransferase PlsX [K03621; EC 2.3.1.274]

## Modules complete in this genome
Lysine biosynthesis, DAP aminotransferase pathway, aspartate => lysine (M00527)
Tocopherol/tocotorienol biosynthesis, homogentisate + phytyl/geranylgeranyl-PP => tocopherol/tocotorienol (M00112)
Valine/isoleucine biosynthesis, pyruvate => valine / 2-oxobutanoate => isoleucine (M00019)
Cysteine biosynthesis, serine => cysteine (M00021)
Tryptophan biosynthesis, chorismate => tryptophan (M00023)
C10-C20 isoprenoid biosynthesis, bacteria (M00364)
Threonine biosynthesis, aspartate => homoserine => threonine (M00018)
Heme biosynthesis, plants and bacteria, glutamate => heme (M00121)
C5 isoprenoid biosynthesis, non-mevalonate pathway (M00096)
Lycopene biosynthesis, geranylgeranyl-PP => lycopene (M00097)
Leucine biosynthesis, 2-oxoisovalerate => 2-oxoisocaproate (M00432)
dTDP-L-Rha biosynthesis, Glc-1P => dTDP-L-Rha (M00793)
Ornithine-ammonia cycle (M00978)
Zeaxanthin biosynthesis, lycopene => beta-carotene => zeaxanthin (M01045)
